# Basal transcription factors - Methanothermobacter sp. EMTCatA1
KEGG pathway mete03022
Organism: Methanothermobacter sp. EMTCatA1 (Prokaryotes > Archaea > Methanobacteriota > Methanothermobacter)
The steps and any description are KEGG's general ones. This genome's genes are matched to them by orthology.
Class: Genetic Information Processing > Transcription

[Genes]
- tca_00850: hypothetical protein [K03124]
- tca_01577: hypothetical protein [K03120]
- tca_01616: hypothetical protein [K03136]
